fluoroacetate and fluorothreonine biosynthesis in an organism or community that the file does not name
Subsystem of filtered-Reactions.tbl (DriesClose/Validation-PaRMMoSaHN), a genome-scale metabolic model of an organism or community that the file does not name. It holds 11 reactions and 1 gene.

- Phosphate + Adenosine <-> Adenine + Ribose 1-phosphate in the cytosol. Adenosine:phosphate alpha-D-ribosyltransferase (EC 2.4.2.1), encoded by KMAKEL_05730.
- Phosphate + Deoxyadenosine <-> Adenine + deoxyribose-1-phosphate in the cytosol. Deoxyadenosine:orthophosphate ribosyltransferase (EC 2.4.2.1), encoded by KMAKEL_05730.
- Phosphate + Deoxyguanosine <-> Guanine + deoxyribose-1-phosphate in the cytosol. Deoxyguanosine:orthophosphate ribosyltransferase (EC 2.4.2.1), encoded by KMAKEL_05730.
- Phosphate + Guanosine <-> Ribose 1-phosphate + Guanine in the cytosol. guanosine:phosphate alpha-D-ribosyltransferase (EC 2.4.2.1), encoded by KMAKEL_05730.
- Phosphate + Inosine <-> Ribose 1-phosphate + HYXN in the cytosol. inosine:phosphate alpha-D-ribosyltransferase (EC 2.4.2.1), encoded by KMAKEL_05730.
- Phosphate + Deoxyinosine <-> HYXN + deoxyribose-1-phosphate in the cytosol. Deoxyinosine:orthophosphate ribosyltransferase (EC 2.4.2.1), encoded by KMAKEL_05730.
- Phosphate + Deoxyuridine <-> Uracil + deoxyribose-1-phosphate in the cytosol. deoxyuridine:orthophosphate 2-deoxy-D-ribosyltransferase (EC 2.4.2.1), encoded by KMAKEL_05730.
- Phosphate + Nebularine <-> Ribose 1-phosphate + Purine in the cytosol. purine-nucleoside:phosphate ribosyltransferase (EC 2.4.2.1), encoded by KMAKEL_05730.
- Phosphate + N-Ribosylnicotinamide -> H+ + Ribose 1-phosphate + Nicotinamide in the cytosol. N-Ribosylnicotinamide:orthophosphate ribosyltransferase (EC 2.4.2.1), encoded by KMAKEL_05730.
- Phosphate + Nicotinate D-ribonucleoside -> H+ + Ribose 1-phosphate + Niacin in the cytosol. Nicotinate D-ribonucleoside:orthophosphate ribosyltransferase (EC 2.4.2.1), encoded by KMAKEL_05730.
- Phosphate + Xanthosine -> Ribose 1-phosphate + XAN in the cytosol. Xanthosine:orthophosphate ribosyltransferase (EC 2.4.2.1), encoded by KMAKEL_05730.